PWY-6147,FOLSYN-PWY in Neurospora crassa OR74A
Subsystem of iJDZ836 (ModelSEED/ModelSEEDDatabase), a genome-scale metabolic model of Neurospora crassa OR74A. It holds 4 reactions and 1 gene.

1. H2NEOPTERINP3PYROPHOSPHOHYDRO-RXN, EC 3.6.1.-
   7,8-dihydroneopterin triphosphate + H2O -> dihydroneopterin phosphate + diphosphate + H+  (cytosol)

2. DIHYDRONEOPTERIN-MONO-P-DEPHOS-RXN, EC 3.6.1.-
   dihydroneopterin phosphate + H2O -> 7,8-dihydro-D-neopterin + phosphate  (cytosol)

3. H2NEOPTERINALDOL-RXN, EC 4.1.2.25
   7,8-dihydro-D-neopterin -> glycolaldehyde + 6-hydroxymethyl-7,8-dihydropterin  (cytosol)
   Genes: NCU09930

4. H2PTERIDINEPYROPHOSPHOKIN-RXN, EC 2.7.6.3
   6-hydroxymethyl-7,8-dihydropterin + ATP -> 6-hydroxymethyl-dihydropterin diphosphate + AMP + H+  (cytosol)
   Genes: NCU09930